PWY-8328 in an organism or community that the file does not name
Subsystem of SRR22360836_bin.2 (ParkinsonLab/Chicken_microbiome), a genome-scale metabolic model of an organism or community that the file does not name. It holds 3 reactions.

1. Acetate:CoA ligase (AMP-forming) (rxn00175_c0), EC 6.2.1.1
   ATP + CoA + Acetate -> PPi + H+ + AMP + Acetyl-CoA  (cytosol)

2. ATP:acetate adenylyltransferase (rxn00226_c0), EC 6.2.1.1
   ATP + Acetate -> PPi + Acetyl adenylate  (cytosol)

3. acetyl adenylate:CoA acetyltransferase (rxn00176_c0), EC 6.2.1.1
   CoA + Acetyl adenylate -> H+ + AMP + Acetyl-CoA  (cytosol)